Reactions with no subsystem in an organism or community that the file does not name (part 45 of 50)
Subsystem of ViNE_precursor (diCenzo-GC/ViNE_Reconstruction), a genome-scale metabolic model of an organism or community that the file does not name. It holds 8748 reactions and 7012 genes.

- 0.25 NoduleIZ_ATP [C] + NoduleIZ_GLY [H] → 0.25 NoduleIZ_PROTON [C] + 0.25 NoduleIZ_Pi [C] + 0.25 NoduleIZ_ADP [C] + NoduleIZ_GLY [C]. THC GLY_2, no gene assigned.
- 0.25 NoduleIZ_ATP [C] + NoduleIZ_GLY [C] → 0.25 NoduleIZ_PROTON [C] + 0.25 NoduleIZ_Pi [C] + 0.25 NoduleIZ_ADP [C] + NoduleIZ_GLY [M]. TMC GLY_1, no gene assigned.
- 0.25 NoduleIZ_ATP [C] + NoduleIZ_GLY [M] → 0.25 NoduleIZ_PROTON [C] + 0.25 NoduleIZ_Pi [C] + 0.25 NoduleIZ_ADP [C] + NoduleIZ_GLY [C]. TMC GLY_2, no gene assigned.
- 0.25 NoduleIZ_ATP [C] + NoduleIZ_GLY [C] → 0.25 NoduleIZ_PROTON [C] + 0.25 NoduleIZ_Pi [C] + 0.25 NoduleIZ_ADP [C] + NoduleIZ_GLY [compartment X]. TXC GLY_1, no gene assigned.
- 0.25 NoduleIZ_ATP [C] + NoduleIZ_GLY [compartment X] → 0.25 NoduleIZ_PROTON [C] + 0.25 NoduleIZ_Pi [C] + 0.25 NoduleIZ_ADP [C] + NoduleIZ_GLY [C]. TXC GLY_2, no gene assigned.
- 0.25 NoduleIZ_ATP [C] + NoduleIZ_GLY [C] → 0.25 NoduleIZ_PROTON [C] + 0.25 NoduleIZ_Pi [C] + 0.25 NoduleIZ_ADP [C] + BacteroidIZ_cpd00033 [extracellular space]. EXCT for MNXM29, no gene assigned.
- 0.25 NoduleIZ_ATP [C] + BacteroidIZ_cpd00033 [extracellular space] → 0.25 NoduleIZ_PROTON [C] + 0.25 NoduleIZ_Pi [C] + 0.25 NoduleIZ_ADP [C] + NoduleIZ_GLY [C]. EXCT rev MNXM29, no gene assigned.
- 0.25 NoduleIII_ATP + Nodule_GLY → 0.25 NoduleIII_PROTON + 0.25 NoduleIII_Pi + 0.25 NoduleIII_ADP + NoduleIII_GLY in the C. TNIII_GLY, no gene assigned.
- NoduleIII_MTRU-GLU-GLY ⇌ NoduleIII_GLY + NoduleIII_5-OXOPROLINE in the C. RXNDLN-14, encoded by NoduleIII_MtrunA17Chr3g0124611 or NoduleIII_MtrunA17Chr3g0106781 or NoduleIII_MtrunA17Chr6g0487461 or NoduleIII_MtrunA17Chr5g0438351.
- NoduleIII_GLUTATHIONE + NoduleIII_GLY ⇌ NoduleIII_CYS-GLY + NoduleIII_MTRU-GLU-GLY in the C. Glutamyltransferase, no gene assigned.
- 0.25 NoduleIII_ATP [C] + NoduleIII_CYS-GLY [C] → 0.25 NoduleIII_PROTON [C] + 0.25 NoduleIII_Pi [C] + 0.25 NoduleIII_ADP [C] + BacteroidIII_cpd01017 [extracellular space]. EXCT for MNXM683, no gene assigned.
- 0.25 NoduleIII_ATP [C] + BacteroidIII_cpd01017 [extracellular space] → 0.25 NoduleIII_PROTON [C] + 0.25 NoduleIII_Pi [C] + 0.25 NoduleIII_ADP [C] + NoduleIII_CYS-GLY [C]. EXCT rev MNXM683, no gene assigned.
- 0.25 NoduleIII_ATP [C] + NoduleIII_GLY [C] → 0.25 NoduleIII_PROTON [C] + 0.25 NoduleIII_Pi [C] + 0.25 NoduleIII_ADP [C] + NoduleIII_GLY [H]. THC GLY_1, no gene assigned.
- 0.25 NoduleIII_ATP [C] + NoduleIII_GLY [H] → 0.25 NoduleIII_PROTON [C] + 0.25 NoduleIII_Pi [C] + 0.25 NoduleIII_ADP [C] + NoduleIII_GLY [C]. THC GLY_2, no gene assigned.
- 0.25 NoduleIII_ATP [C] + NoduleIII_GLY [C] → 0.25 NoduleIII_PROTON [C] + 0.25 NoduleIII_Pi [C] + 0.25 NoduleIII_ADP [C] + NoduleIII_GLY [M]. TMC GLY_1, no gene assigned.
- 0.25 NoduleIII_ATP [C] + NoduleIII_GLY [M] → 0.25 NoduleIII_PROTON [C] + 0.25 NoduleIII_Pi [C] + 0.25 NoduleIII_ADP [C] + NoduleIII_GLY [C]. TMC GLY_2, no gene assigned.
- 0.25 NoduleIII_ATP [C] + NoduleIII_GLY [C] → 0.25 NoduleIII_PROTON [C] + 0.25 NoduleIII_Pi [C] + 0.25 NoduleIII_ADP [C] + NoduleIII_GLY [compartment X]. TXC GLY_1, no gene assigned.
- 0.25 NoduleIII_ATP [C] + NoduleIII_GLY [compartment X] → 0.25 NoduleIII_PROTON [C] + 0.25 NoduleIII_Pi [C] + 0.25 NoduleIII_ADP [C] + NoduleIII_GLY [C]. TXC GLY_2, no gene assigned.
- 0.25 NoduleIII_ATP [C] + NoduleIII_GLY [C] → 0.25 NoduleIII_PROTON [C] + 0.25 NoduleIII_Pi [C] + 0.25 NoduleIII_ADP [C] + BacteroidIII_cpd00033 [extracellular space]. EXCT for MNXM29, no gene assigned.
- 0.25 NoduleIII_ATP [C] + BacteroidIII_cpd00033 [extracellular space] → 0.25 NoduleIII_PROTON [C] + 0.25 NoduleIII_Pi [C] + 0.25 NoduleIII_ADP [C] + NoduleIII_GLY [C]. EXCT rev MNXM29, no gene assigned.
- 0.25 Leave_ATP + Leave_THR + 0.25 Root_ATP → 0.25 Leave_Pi + 0.25 Leave_PROTON + 0.25 Leave_ADP + 0.25 Root_Pi + 0.25 Root_PROTON + 0.25 Root_ADP + Root_THR in the C. TSR_THR, no gene assigned.
- 0.25 Root_ATP [C] + Root_THR [C] → 0.25 Root_Pi [C] + 0.25 Root_PROTON [C] + 0.25 Root_ADP [C] + Root_THR [H]. THC THR_1, no gene assigned.
- Root_THR → Nodule_THR in the C. TRN_THR, no gene assigned.
- 0.25 NoduleI_ATP + Nodule_THR → 0.25 NoduleI_PROTON + 0.25 NoduleI_Pi + 0.25 NoduleI_ADP + NoduleI_THR in the C. TNI_THR, no gene assigned.
- 0.25 NoduleI_ATP [C] + NoduleI_THR [C] → 0.25 NoduleI_PROTON [C] + 0.25 NoduleI_Pi [C] + 0.25 NoduleI_ADP [C] + NoduleI_THR [H]. THC THR_1, no gene assigned.
- 0.25 NoduleI_ATP [C] + NoduleI_THR [H] → 0.25 NoduleI_PROTON [C] + 0.25 NoduleI_Pi [C] + 0.25 NoduleI_ADP [C] + NoduleI_THR [C]. THC THR_2, no gene assigned.
- 0.25 NoduleIId_ATP + Nodule_THR → 0.25 NoduleIId_PROTON + 0.25 NoduleIId_Pi + 0.25 NoduleIId_ADP + NoduleIId_THR in the C. TNIId_THR, no gene assigned.
- 0.25 NoduleIId_ATP [C] + NoduleIId_THR [C] → 0.25 NoduleIId_PROTON [C] + 0.25 NoduleIId_Pi [C] + 0.25 NoduleIId_ADP [C] + NoduleIId_THR [H]. THC THR_1, no gene assigned.
- 0.25 NoduleIId_ATP [C] + NoduleIId_THR [H] → 0.25 NoduleIId_PROTON [C] + 0.25 NoduleIId_Pi [C] + 0.25 NoduleIId_ADP [C] + NoduleIId_THR [C]. THC THR_2, no gene assigned.
- 0.25 NoduleIId_ATP [C] + NoduleIId_THR [C] → 0.25 NoduleIId_PROTON [C] + 0.25 NoduleIId_Pi [C] + 0.25 NoduleIId_ADP [C] + BacteroidIId_cpd00161 [extracellular space]. EXCT for MNXM142, no gene assigned.
- 0.25 NoduleIId_ATP [C] + BacteroidIId_cpd00161 [extracellular space] → 0.25 NoduleIId_PROTON [C] + 0.25 NoduleIId_Pi [C] + 0.25 NoduleIId_ADP [C] + NoduleIId_THR [C]. EXCT rev MNXM142, no gene assigned.
- 0.25 NoduleIIp_ATP + Nodule_THR → 0.25 NoduleIIp_PROTON + 0.25 NoduleIIp_Pi + 0.25 NoduleIIp_ADP + NoduleIIp_THR in the C. TNIIp_THR, no gene assigned.
- 0.25 NoduleIIp_ATP [C] + NoduleIIp_THR [C] → 0.25 NoduleIIp_PROTON [C] + 0.25 NoduleIIp_Pi [C] + 0.25 NoduleIIp_ADP [C] + NoduleIIp_THR [H]. THC THR_1, no gene assigned.
- 0.25 NoduleIIp_ATP [C] + NoduleIIp_THR [H] → 0.25 NoduleIIp_PROTON [C] + 0.25 NoduleIIp_Pi [C] + 0.25 NoduleIIp_ADP [C] + NoduleIIp_THR [C]. THC THR_2, no gene assigned.
- 0.25 NoduleIIp_ATP [C] + NoduleIIp_THR [C] → 0.25 NoduleIIp_PROTON [C] + 0.25 NoduleIIp_Pi [C] + 0.25 NoduleIIp_ADP [C] + BacteroidIIp_cpd00161 [extracellular space]. EXCT for MNXM142, no gene assigned.
- 0.25 NoduleIIp_ATP [C] + BacteroidIIp_cpd00161 [extracellular space] → 0.25 NoduleIIp_PROTON [C] + 0.25 NoduleIIp_Pi [C] + 0.25 NoduleIIp_ADP [C] + NoduleIIp_THR [C]. EXCT rev MNXM142, no gene assigned.
- 0.25 NoduleIZ_ATP + Nodule_THR → 0.25 NoduleIZ_PROTON + 0.25 NoduleIZ_Pi + 0.25 NoduleIZ_ADP + NoduleIZ_THR in the C. TNIZ_THR, no gene assigned.
- 0.25 NoduleIZ_ATP [C] + NoduleIZ_THR [C] → 0.25 NoduleIZ_PROTON [C] + 0.25 NoduleIZ_Pi [C] + 0.25 NoduleIZ_ADP [C] + NoduleIZ_THR [H]. THC THR_1, no gene assigned.
- 0.25 NoduleIZ_ATP [C] + NoduleIZ_THR [H] → 0.25 NoduleIZ_PROTON [C] + 0.25 NoduleIZ_Pi [C] + 0.25 NoduleIZ_ADP [C] + NoduleIZ_THR [C]. THC THR_2, no gene assigned.
- 0.25 NoduleIZ_ATP [C] + NoduleIZ_THR [C] → 0.25 NoduleIZ_PROTON [C] + 0.25 NoduleIZ_Pi [C] + 0.25 NoduleIZ_ADP [C] + BacteroidIZ_cpd00161 [extracellular space]. EXCT for MNXM142, no gene assigned.
- 0.25 NoduleIZ_ATP [C] + BacteroidIZ_cpd00161 [extracellular space] → 0.25 NoduleIZ_PROTON [C] + 0.25 NoduleIZ_Pi [C] + 0.25 NoduleIZ_ADP [C] + NoduleIZ_THR [C]. EXCT rev MNXM142, no gene assigned.
- 0.25 NoduleIII_ATP + Nodule_THR → 0.25 NoduleIII_PROTON + 0.25 NoduleIII_Pi + 0.25 NoduleIII_ADP + NoduleIII_THR in the C. TNIII_THR, no gene assigned.
- 0.25 NoduleIII_ATP [C] + NoduleIII_THR [C] → 0.25 NoduleIII_PROTON [C] + 0.25 NoduleIII_Pi [C] + 0.25 NoduleIII_ADP [C] + NoduleIII_THR [H]. THC THR_1, no gene assigned.
- 0.25 NoduleIII_ATP [C] + NoduleIII_THR [H] → 0.25 NoduleIII_PROTON [C] + 0.25 NoduleIII_Pi [C] + 0.25 NoduleIII_ADP [C] + NoduleIII_THR [C]. THC THR_2, no gene assigned.
- 0.25 NoduleIII_ATP [C] + NoduleIII_THR [C] → 0.25 NoduleIII_PROTON [C] + 0.25 NoduleIII_Pi [C] + 0.25 NoduleIII_ADP [C] + BacteroidIII_cpd00161 [extracellular space]. EXCT for MNXM142, no gene assigned.
- 0.25 NoduleIII_ATP [C] + BacteroidIII_cpd00161 [extracellular space] → 0.25 NoduleIII_PROTON [C] + 0.25 NoduleIII_Pi [C] + 0.25 NoduleIII_ADP [C] + NoduleIII_THR [C]. EXCT rev MNXM142, no gene assigned.
- 0.25 Leave_ATP + Leave_VAL + 0.25 Root_ATP → 0.25 Leave_Pi + 0.25 Leave_PROTON + 0.25 Leave_ADP + 0.25 Root_Pi + 0.25 Root_PROTON + 0.25 Root_ADP + Root_VAL in the C. TSR_VAL, no gene assigned.
- 0.25 Root_ATP + Root_VAL → 0.25 Root_Pi + 0.25 Root_PROTON + 0.25 Root_ADP in the C. TCE VAL, no gene assigned.
- 0.25 Root_ATP [C] + Root_VAL [C] → 0.25 Root_Pi [C] + 0.25 Root_PROTON [C] + 0.25 Root_ADP [C] + Root_VAL [H]. THC VAL_1, no gene assigned.
- 0.25 Root_ATP [C] + Root_VAL [H] → 0.25 Root_Pi [C] + 0.25 Root_PROTON [C] + 0.25 Root_ADP [C] + Root_VAL [C]. THC VAL_2, no gene assigned.
- Root_VAL → Nodule_VAL in the C. TRN_VAL, no gene assigned.
- 0.25 NoduleI_ATP + Nodule_VAL → 0.25 NoduleI_PROTON + 0.25 NoduleI_Pi + 0.25 NoduleI_ADP + NoduleI_VAL in the C. TNI_VAL, no gene assigned.
- 0.25 NoduleI_ATP [C] + NoduleI_VAL [C] → 0.25 NoduleI_PROTON [C] + 0.25 NoduleI_Pi [C] + 0.25 NoduleI_ADP [C] + NoduleI_VAL [H]. THC VAL_1, no gene assigned.
- 0.25 NoduleI_ATP [C] + NoduleI_VAL [H] → 0.25 NoduleI_PROTON [C] + 0.25 NoduleI_Pi [C] + 0.25 NoduleI_ADP [C] + NoduleI_VAL [C]. THC VAL_2, no gene assigned.
- 0.25 NoduleI_ATP [C] + NoduleI_VAL [C] → 0.25 NoduleI_PROTON [C] + 0.25 NoduleI_Pi [C] + 0.25 NoduleI_ADP [C] + NoduleI_VAL [M]. TMC VAL_1, no gene assigned.
- 0.25 NoduleI_ATP [C] + NoduleI_VAL [M] → 0.25 NoduleI_PROTON [C] + 0.25 NoduleI_Pi [C] + 0.25 NoduleI_ADP [C] + NoduleI_VAL [C]. TMC VAL_2, no gene assigned.
- 0.25 NoduleI_ATP + NoduleI_VAL → 0.25 NoduleI_PROTON + 0.25 NoduleI_Pi + 0.25 NoduleI_ADP in the C. NoduleI_TCE_VAL, no gene assigned.
- 0.25 NoduleIId_ATP + Nodule_VAL → 0.25 NoduleIId_PROTON + 0.25 NoduleIId_Pi + 0.25 NoduleIId_ADP + NoduleIId_VAL in the C. TNIId_VAL, no gene assigned.
- 0.25 NoduleIId_ATP [C] + NoduleIId_VAL [C] → 0.25 NoduleIId_PROTON [C] + 0.25 NoduleIId_Pi [C] + 0.25 NoduleIId_ADP [C] + NoduleIId_VAL [H]. THC VAL_1, no gene assigned.
- 0.25 NoduleIId_ATP [C] + NoduleIId_VAL [H] → 0.25 NoduleIId_PROTON [C] + 0.25 NoduleIId_Pi [C] + 0.25 NoduleIId_ADP [C] + NoduleIId_VAL [C]. THC VAL_2, no gene assigned.
- 0.25 NoduleIId_ATP [C] + NoduleIId_VAL [C] → 0.25 NoduleIId_PROTON [C] + 0.25 NoduleIId_Pi [C] + 0.25 NoduleIId_ADP [C] + NoduleIId_VAL [M]. TMC VAL_1, no gene assigned.
- 0.25 NoduleIId_ATP [C] + NoduleIId_VAL [M] → 0.25 NoduleIId_PROTON [C] + 0.25 NoduleIId_Pi [C] + 0.25 NoduleIId_ADP [C] + NoduleIId_VAL [C]. TMC VAL_2, no gene assigned.
- 0.25 NoduleIId_ATP [C] + NoduleIId_VAL [C] → 0.25 NoduleIId_PROTON [C] + 0.25 NoduleIId_Pi [C] + 0.25 NoduleIId_ADP [C] + BacteroidIId_cpd00156 [extracellular space]. EXCT for MNXM199, no gene assigned.
- 0.25 NoduleIId_ATP [C] + BacteroidIId_cpd00156 [extracellular space] → 0.25 NoduleIId_PROTON [C] + 0.25 NoduleIId_Pi [C] + 0.25 NoduleIId_ADP [C] + NoduleIId_VAL [C]. EXCT rev MNXM199, no gene assigned.
- 0.25 NoduleIId_ATP + NoduleIId_VAL → 0.25 NoduleIId_PROTON + 0.25 NoduleIId_Pi + 0.25 NoduleIId_ADP in the C. NoduleIId_TCE_VAL, no gene assigned.
- 0.25 NoduleIIp_ATP + Nodule_VAL → 0.25 NoduleIIp_PROTON + 0.25 NoduleIIp_Pi + 0.25 NoduleIIp_ADP + NoduleIIp_VAL in the C. TNIIp_VAL, no gene assigned.
- 0.25 NoduleIIp_ATP [C] + NoduleIIp_VAL [C] → 0.25 NoduleIIp_PROTON [C] + 0.25 NoduleIIp_Pi [C] + 0.25 NoduleIIp_ADP [C] + NoduleIIp_VAL [H]. THC VAL_1, no gene assigned.
- 0.25 NoduleIIp_ATP [C] + NoduleIIp_VAL [H] → 0.25 NoduleIIp_PROTON [C] + 0.25 NoduleIIp_Pi [C] + 0.25 NoduleIIp_ADP [C] + NoduleIIp_VAL [C]. THC VAL_2, no gene assigned.
- 0.25 NoduleIIp_ATP [C] + NoduleIIp_VAL [C] → 0.25 NoduleIIp_PROTON [C] + 0.25 NoduleIIp_Pi [C] + 0.25 NoduleIIp_ADP [C] + NoduleIIp_VAL [M]. TMC VAL_1, no gene assigned.
- 0.25 NoduleIIp_ATP [C] + NoduleIIp_VAL [M] → 0.25 NoduleIIp_PROTON [C] + 0.25 NoduleIIp_Pi [C] + 0.25 NoduleIIp_ADP [C] + NoduleIIp_VAL [C]. TMC VAL_2, no gene assigned.
- 0.25 NoduleIIp_ATP [C] + NoduleIIp_VAL [C] → 0.25 NoduleIIp_PROTON [C] + 0.25 NoduleIIp_Pi [C] + 0.25 NoduleIIp_ADP [C] + BacteroidIIp_cpd00156 [extracellular space]. EXCT for MNXM199, no gene assigned.
- 0.25 NoduleIIp_ATP [C] + BacteroidIIp_cpd00156 [extracellular space] → 0.25 NoduleIIp_PROTON [C] + 0.25 NoduleIIp_Pi [C] + 0.25 NoduleIIp_ADP [C] + NoduleIIp_VAL [C]. EXCT rev MNXM199, no gene assigned.
- 0.25 NoduleIIp_ATP + NoduleIIp_VAL → 0.25 NoduleIIp_PROTON + 0.25 NoduleIIp_Pi + 0.25 NoduleIIp_ADP in the C. NoduleIIp_TCE_VAL, no gene assigned.
- 0.25 NoduleIZ_ATP + Nodule_VAL → 0.25 NoduleIZ_PROTON + 0.25 NoduleIZ_Pi + 0.25 NoduleIZ_ADP + NoduleIZ_VAL in the C. TNIZ_VAL, no gene assigned.
- 0.25 NoduleIZ_ATP [C] + NoduleIZ_VAL [C] → 0.25 NoduleIZ_PROTON [C] + 0.25 NoduleIZ_Pi [C] + 0.25 NoduleIZ_ADP [C] + NoduleIZ_VAL [H]. THC VAL_1, no gene assigned.
- 0.25 NoduleIZ_ATP [C] + NoduleIZ_VAL [H] → 0.25 NoduleIZ_PROTON [C] + 0.25 NoduleIZ_Pi [C] + 0.25 NoduleIZ_ADP [C] + NoduleIZ_VAL [C]. THC VAL_2, no gene assigned.
- 0.25 NoduleIZ_ATP [C] + NoduleIZ_VAL [C] → 0.25 NoduleIZ_PROTON [C] + 0.25 NoduleIZ_Pi [C] + 0.25 NoduleIZ_ADP [C] + NoduleIZ_VAL [M]. TMC VAL_1, no gene assigned.
- 0.25 NoduleIZ_ATP [C] + NoduleIZ_VAL [M] → 0.25 NoduleIZ_PROTON [C] + 0.25 NoduleIZ_Pi [C] + 0.25 NoduleIZ_ADP [C] + NoduleIZ_VAL [C]. TMC VAL_2, no gene assigned.
- 0.25 NoduleIZ_ATP [C] + NoduleIZ_VAL [C] → 0.25 NoduleIZ_PROTON [C] + 0.25 NoduleIZ_Pi [C] + 0.25 NoduleIZ_ADP [C] + BacteroidIZ_cpd00156 [extracellular space]. EXCT for MNXM199, no gene assigned.
- 0.25 NoduleIZ_ATP [C] + BacteroidIZ_cpd00156 [extracellular space] → 0.25 NoduleIZ_PROTON [C] + 0.25 NoduleIZ_Pi [C] + 0.25 NoduleIZ_ADP [C] + NoduleIZ_VAL [C]. EXCT rev MNXM199, no gene assigned.
- 0.25 NoduleIZ_ATP + NoduleIZ_VAL → 0.25 NoduleIZ_PROTON + 0.25 NoduleIZ_Pi + 0.25 NoduleIZ_ADP in the C. NoduleIZ_TCE_VAL, no gene assigned.
- 0.25 NoduleIII_ATP + Nodule_VAL → 0.25 NoduleIII_PROTON + 0.25 NoduleIII_Pi + 0.25 NoduleIII_ADP + NoduleIII_VAL in the C. TNIII_VAL, no gene assigned.
- 0.25 NoduleIII_ATP [C] + NoduleIII_VAL [C] → 0.25 NoduleIII_PROTON [C] + 0.25 NoduleIII_Pi [C] + 0.25 NoduleIII_ADP [C] + NoduleIII_VAL [H]. THC VAL_1, no gene assigned.
- 0.25 NoduleIII_ATP [C] + NoduleIII_VAL [H] → 0.25 NoduleIII_PROTON [C] + 0.25 NoduleIII_Pi [C] + 0.25 NoduleIII_ADP [C] + NoduleIII_VAL [C]. THC VAL_2, no gene assigned.
- 0.25 NoduleIII_ATP [C] + NoduleIII_VAL [C] → 0.25 NoduleIII_PROTON [C] + 0.25 NoduleIII_Pi [C] + 0.25 NoduleIII_ADP [C] + NoduleIII_VAL [M]. TMC VAL_1, no gene assigned.
- 0.25 NoduleIII_ATP [C] + NoduleIII_VAL [M] → 0.25 NoduleIII_PROTON [C] + 0.25 NoduleIII_Pi [C] + 0.25 NoduleIII_ADP [C] + NoduleIII_VAL [C]. TMC VAL_2, no gene assigned.
- 0.25 NoduleIII_ATP [C] + NoduleIII_VAL [C] → 0.25 NoduleIII_PROTON [C] + 0.25 NoduleIII_Pi [C] + 0.25 NoduleIII_ADP [C] + BacteroidIII_cpd00156 [extracellular space]. EXCT for MNXM199, no gene assigned.
- 0.25 NoduleIII_ATP [C] + BacteroidIII_cpd00156 [extracellular space] → 0.25 NoduleIII_PROTON [C] + 0.25 NoduleIII_Pi [C] + 0.25 NoduleIII_ADP [C] + NoduleIII_VAL [C]. EXCT rev MNXM199, no gene assigned.
- 0.25 NoduleIII_ATP + NoduleIII_VAL → 0.25 NoduleIII_PROTON + 0.25 NoduleIII_Pi + 0.25 NoduleIII_ADP in the C. NoduleIII_TCE_VAL, no gene assigned.
- 0.25 Leave_ATP + Leave_ILE + 0.25 Root_ATP → 0.25 Leave_Pi + 0.25 Leave_PROTON + 0.25 Leave_ADP + 0.25 Root_Pi + 0.25 Root_PROTON + 0.25 Root_ADP + Root_ILE in the C. TSR_ILE, no gene assigned.
- Root_ILE → Nodule_ILE in the C. TRN_ILE, no gene assigned.
- 0.25 NoduleI_ATP + Nodule_ILE → 0.25 NoduleI_PROTON + 0.25 NoduleI_Pi + 0.25 NoduleI_ADP + NoduleI_ILE in the C. TNI_ILE, no gene assigned.
- 0.25 NoduleI_ATP [C] + NoduleI_ILE [C] → 0.25 NoduleI_PROTON [C] + 0.25 NoduleI_Pi [C] + 0.25 NoduleI_ADP [C] + NoduleI_ILE [H]. THC ILE_1, no gene assigned.
- 0.25 NoduleI_ATP [C] + NoduleI_ILE [H] → 0.25 NoduleI_PROTON [C] + 0.25 NoduleI_Pi [C] + 0.25 NoduleI_ADP [C] + NoduleI_ILE [C]. THC ILE_2, no gene assigned.
- 0.25 NoduleI_ATP [C] + NoduleI_ILE [C] → 0.25 NoduleI_PROTON [C] + 0.25 NoduleI_Pi [C] + 0.25 NoduleI_ADP [C] + NoduleI_ILE [M]. TMC ILE_2, no gene assigned.
- 0.25 NoduleI_ATP [C] + NoduleI_ILE [M] → 0.25 NoduleI_PROTON [C] + 0.25 NoduleI_Pi [C] + 0.25 NoduleI_ADP [C] + NoduleI_ILE [C]. TMC ILE_1, no gene assigned.
- 0.25 NoduleIId_ATP + Nodule_ILE → 0.25 NoduleIId_PROTON + 0.25 NoduleIId_Pi + 0.25 NoduleIId_ADP + NoduleIId_ILE in the C. TNIId_ILE, no gene assigned.
- 0.25 NoduleIId_ATP [C] + NoduleIId_ILE [C] → 0.25 NoduleIId_PROTON [C] + 0.25 NoduleIId_Pi [C] + 0.25 NoduleIId_ADP [C] + NoduleIId_ILE [H]. THC ILE_1, no gene assigned.
- 0.25 NoduleIId_ATP [C] + NoduleIId_ILE [H] → 0.25 NoduleIId_PROTON [C] + 0.25 NoduleIId_Pi [C] + 0.25 NoduleIId_ADP [C] + NoduleIId_ILE [C]. THC ILE_2, no gene assigned.
- 0.25 NoduleIId_ATP [C] + NoduleIId_ILE [C] → 0.25 NoduleIId_PROTON [C] + 0.25 NoduleIId_Pi [C] + 0.25 NoduleIId_ADP [C] + NoduleIId_ILE [M]. TMC ILE_2, no gene assigned.
- 0.25 NoduleIId_ATP [C] + NoduleIId_ILE [M] → 0.25 NoduleIId_PROTON [C] + 0.25 NoduleIId_Pi [C] + 0.25 NoduleIId_ADP [C] + NoduleIId_ILE [C]. TMC ILE_1, no gene assigned.
- 0.25 NoduleIId_ATP [C] + NoduleIId_ILE [C] → 0.25 NoduleIId_PROTON [C] + 0.25 NoduleIId_Pi [C] + 0.25 NoduleIId_ADP [C] + BacteroidIId_cpd00322 [extracellular space]. EXCT for MNXM231, no gene assigned.
- 0.25 NoduleIId_ATP [C] + BacteroidIId_cpd00322 [extracellular space] → 0.25 NoduleIId_PROTON [C] + 0.25 NoduleIId_Pi [C] + 0.25 NoduleIId_ADP [C] + NoduleIId_ILE [C]. EXCT rev MNXM231, no gene assigned.
- 0.25 NoduleIIp_ATP + Nodule_ILE → 0.25 NoduleIIp_PROTON + 0.25 NoduleIIp_Pi + 0.25 NoduleIIp_ADP + NoduleIIp_ILE in the C. TNIIp_ILE, no gene assigned.
- 0.25 NoduleIIp_ATP [C] + NoduleIIp_ILE [C] → 0.25 NoduleIIp_PROTON [C] + 0.25 NoduleIIp_Pi [C] + 0.25 NoduleIIp_ADP [C] + NoduleIIp_ILE [H]. THC ILE_1, no gene assigned.
- 0.25 NoduleIIp_ATP [C] + NoduleIIp_ILE [H] → 0.25 NoduleIIp_PROTON [C] + 0.25 NoduleIIp_Pi [C] + 0.25 NoduleIIp_ADP [C] + NoduleIIp_ILE [C]. THC ILE_2, no gene assigned.
- 0.25 NoduleIIp_ATP [C] + NoduleIIp_ILE [C] → 0.25 NoduleIIp_PROTON [C] + 0.25 NoduleIIp_Pi [C] + 0.25 NoduleIIp_ADP [C] + NoduleIIp_ILE [M]. TMC ILE_2, no gene assigned.
- 0.25 NoduleIIp_ATP [C] + NoduleIIp_ILE [M] → 0.25 NoduleIIp_PROTON [C] + 0.25 NoduleIIp_Pi [C] + 0.25 NoduleIIp_ADP [C] + NoduleIIp_ILE [C]. TMC ILE_1, no gene assigned.
- 0.25 NoduleIIp_ATP [C] + NoduleIIp_ILE [C] → 0.25 NoduleIIp_PROTON [C] + 0.25 NoduleIIp_Pi [C] + 0.25 NoduleIIp_ADP [C] + BacteroidIIp_cpd00322 [extracellular space]. EXCT for MNXM231, no gene assigned.
- 0.25 NoduleIIp_ATP [C] + BacteroidIIp_cpd00322 [extracellular space] → 0.25 NoduleIIp_PROTON [C] + 0.25 NoduleIIp_Pi [C] + 0.25 NoduleIIp_ADP [C] + NoduleIIp_ILE [C]. EXCT rev MNXM231, no gene assigned.
- 0.25 NoduleIZ_ATP + Nodule_ILE → 0.25 NoduleIZ_PROTON + 0.25 NoduleIZ_Pi + 0.25 NoduleIZ_ADP + NoduleIZ_ILE in the C. TNIZ_ILE, no gene assigned.
- 0.25 NoduleIZ_ATP [C] + NoduleIZ_ILE [C] → 0.25 NoduleIZ_PROTON [C] + 0.25 NoduleIZ_Pi [C] + 0.25 NoduleIZ_ADP [C] + NoduleIZ_ILE [H]. THC ILE_1, no gene assigned.
- 0.25 NoduleIZ_ATP [C] + NoduleIZ_ILE [H] → 0.25 NoduleIZ_PROTON [C] + 0.25 NoduleIZ_Pi [C] + 0.25 NoduleIZ_ADP [C] + NoduleIZ_ILE [C]. THC ILE_2, no gene assigned.
- 0.25 NoduleIZ_ATP [C] + NoduleIZ_ILE [C] → 0.25 NoduleIZ_PROTON [C] + 0.25 NoduleIZ_Pi [C] + 0.25 NoduleIZ_ADP [C] + NoduleIZ_ILE [M]. TMC ILE_2, no gene assigned.
- 0.25 NoduleIZ_ATP [C] + NoduleIZ_ILE [M] → 0.25 NoduleIZ_PROTON [C] + 0.25 NoduleIZ_Pi [C] + 0.25 NoduleIZ_ADP [C] + NoduleIZ_ILE [C]. TMC ILE_1, no gene assigned.
- 0.25 NoduleIZ_ATP [C] + NoduleIZ_ILE [C] → 0.25 NoduleIZ_PROTON [C] + 0.25 NoduleIZ_Pi [C] + 0.25 NoduleIZ_ADP [C] + BacteroidIZ_cpd00322 [extracellular space]. EXCT for MNXM231, no gene assigned.
- 0.25 NoduleIZ_ATP [C] + BacteroidIZ_cpd00322 [extracellular space] → 0.25 NoduleIZ_PROTON [C] + 0.25 NoduleIZ_Pi [C] + 0.25 NoduleIZ_ADP [C] + NoduleIZ_ILE [C]. EXCT rev MNXM231, no gene assigned.
- 0.25 NoduleIII_ATP + Nodule_ILE → 0.25 NoduleIII_PROTON + 0.25 NoduleIII_Pi + 0.25 NoduleIII_ADP + NoduleIII_ILE in the C. TNIII_ILE, no gene assigned.
- 0.25 NoduleIII_ATP [C] + NoduleIII_ILE [C] → 0.25 NoduleIII_PROTON [C] + 0.25 NoduleIII_Pi [C] + 0.25 NoduleIII_ADP [C] + NoduleIII_ILE [H]. THC ILE_1, no gene assigned.
- 0.25 NoduleIII_ATP [C] + NoduleIII_ILE [H] → 0.25 NoduleIII_PROTON [C] + 0.25 NoduleIII_Pi [C] + 0.25 NoduleIII_ADP [C] + NoduleIII_ILE [C]. THC ILE_2, no gene assigned.
- 0.25 NoduleIII_ATP [C] + NoduleIII_ILE [C] → 0.25 NoduleIII_PROTON [C] + 0.25 NoduleIII_Pi [C] + 0.25 NoduleIII_ADP [C] + NoduleIII_ILE [M]. TMC ILE_2, no gene assigned.
- 0.25 NoduleIII_ATP [C] + NoduleIII_ILE [M] → 0.25 NoduleIII_PROTON [C] + 0.25 NoduleIII_Pi [C] + 0.25 NoduleIII_ADP [C] + NoduleIII_ILE [C]. TMC ILE_1, no gene assigned.
- 0.25 NoduleIII_ATP [C] + NoduleIII_ILE [C] → 0.25 NoduleIII_PROTON [C] + 0.25 NoduleIII_Pi [C] + 0.25 NoduleIII_ADP [C] + BacteroidIII_cpd00322 [extracellular space]. EXCT for MNXM231, no gene assigned.
- 0.25 NoduleIII_ATP [C] + BacteroidIII_cpd00322 [extracellular space] → 0.25 NoduleIII_PROTON [C] + 0.25 NoduleIII_Pi [C] + 0.25 NoduleIII_ADP [C] + NoduleIII_ILE [C]. EXCT rev MNXM231, no gene assigned.
- 0.25 Leave_ATP + Leave_LEU + 0.25 Root_ATP → 0.25 Leave_Pi + 0.25 Leave_PROTON + 0.25 Leave_ADP + 0.25 Root_Pi + 0.25 Root_PROTON + 0.25 Root_ADP + Root_LEU in the C. TSR_LEU, no gene assigned.
- 0.25 Root_ATP + Root_LEU → 0.25 Root_Pi + 0.25 Root_PROTON + 0.25 Root_ADP in the C. TCE LEU, no gene assigned.
- Root_LEU → Nodule_LEU in the C. TRN_LEU, no gene assigned.
- 0.25 NoduleI_ATP + Nodule_LEU → 0.25 NoduleI_PROTON + 0.25 NoduleI_Pi + 0.25 NoduleI_ADP + NoduleI_LEU in the C. TNI_LEU, no gene assigned.
- 0.25 NoduleI_ATP [C] + NoduleI_LEU [C] → 0.25 NoduleI_PROTON [C] + 0.25 NoduleI_Pi [C] + 0.25 NoduleI_ADP [C] + NoduleI_LEU [H]. THC LEU_1, no gene assigned.
- 0.25 NoduleI_ATP [C] + NoduleI_LEU [H] → 0.25 NoduleI_PROTON [C] + 0.25 NoduleI_Pi [C] + 0.25 NoduleI_ADP [C] + NoduleI_LEU [C]. THC LEU_2, no gene assigned.
- 0.25 NoduleI_ATP [C] + NoduleI_LEU [C] → 0.25 NoduleI_PROTON [C] + 0.25 NoduleI_Pi [C] + 0.25 NoduleI_ADP [C] + NoduleI_LEU [M]. TMC LEU_1, no gene assigned.
- 0.25 NoduleI_ATP [C] + NoduleI_LEU [M] → 0.25 NoduleI_PROTON [C] + 0.25 NoduleI_Pi [C] + 0.25 NoduleI_ADP [C] + NoduleI_LEU [C]. TMC LEU_2, no gene assigned.
- 0.25 NoduleI_ATP + NoduleI_LEU → 0.25 NoduleI_PROTON + 0.25 NoduleI_Pi + 0.25 NoduleI_ADP in the C. NoduleI_TCE_LEU, no gene assigned.
- 0.25 NoduleIId_ATP + Nodule_LEU → 0.25 NoduleIId_PROTON + 0.25 NoduleIId_Pi + 0.25 NoduleIId_ADP + NoduleIId_LEU in the C. TNIId_LEU, no gene assigned.
- 0.25 NoduleIId_ATP [C] + NoduleIId_LEU [C] → 0.25 NoduleIId_PROTON [C] + 0.25 NoduleIId_Pi [C] + 0.25 NoduleIId_ADP [C] + NoduleIId_LEU [H]. THC LEU_1, no gene assigned.
- 0.25 NoduleIId_ATP [C] + NoduleIId_LEU [H] → 0.25 NoduleIId_PROTON [C] + 0.25 NoduleIId_Pi [C] + 0.25 NoduleIId_ADP [C] + NoduleIId_LEU [C]. THC LEU_2, no gene assigned.
- 0.25 NoduleIId_ATP [C] + NoduleIId_LEU [C] → 0.25 NoduleIId_PROTON [C] + 0.25 NoduleIId_Pi [C] + 0.25 NoduleIId_ADP [C] + NoduleIId_LEU [M]. TMC LEU_1, no gene assigned.
- 0.25 NoduleIId_ATP [C] + NoduleIId_LEU [M] → 0.25 NoduleIId_PROTON [C] + 0.25 NoduleIId_Pi [C] + 0.25 NoduleIId_ADP [C] + NoduleIId_LEU [C]. TMC LEU_2, no gene assigned.
- 0.25 NoduleIId_ATP [C] + NoduleIId_LEU [C] → 0.25 NoduleIId_PROTON [C] + 0.25 NoduleIId_Pi [C] + 0.25 NoduleIId_ADP [C] + BacteroidIId_cpd00107 [extracellular space]. EXCT for MNXM140, no gene assigned.
- 0.25 NoduleIId_ATP [C] + BacteroidIId_cpd00107 [extracellular space] → 0.25 NoduleIId_PROTON [C] + 0.25 NoduleIId_Pi [C] + 0.25 NoduleIId_ADP [C] + NoduleIId_LEU [C]. EXCT rev MNXM140, no gene assigned.
- 0.25 NoduleIId_ATP + NoduleIId_LEU → 0.25 NoduleIId_PROTON + 0.25 NoduleIId_Pi + 0.25 NoduleIId_ADP in the C. NoduleIId_TCE_LEU, no gene assigned.
- 0.25 NoduleIIp_ATP + Nodule_LEU → 0.25 NoduleIIp_PROTON + 0.25 NoduleIIp_Pi + 0.25 NoduleIIp_ADP + NoduleIIp_LEU in the C. TNIIp_LEU, no gene assigned.
- 0.25 NoduleIIp_ATP [C] + NoduleIIp_LEU [C] → 0.25 NoduleIIp_PROTON [C] + 0.25 NoduleIIp_Pi [C] + 0.25 NoduleIIp_ADP [C] + NoduleIIp_LEU [H]. THC LEU_1, no gene assigned.
- 0.25 NoduleIIp_ATP [C] + NoduleIIp_LEU [H] → 0.25 NoduleIIp_PROTON [C] + 0.25 NoduleIIp_Pi [C] + 0.25 NoduleIIp_ADP [C] + NoduleIIp_LEU [C]. THC LEU_2, no gene assigned.
- 0.25 NoduleIIp_ATP [C] + NoduleIIp_LEU [C] → 0.25 NoduleIIp_PROTON [C] + 0.25 NoduleIIp_Pi [C] + 0.25 NoduleIIp_ADP [C] + NoduleIIp_LEU [M]. TMC LEU_1, no gene assigned.
- 0.25 NoduleIIp_ATP [C] + NoduleIIp_LEU [M] → 0.25 NoduleIIp_PROTON [C] + 0.25 NoduleIIp_Pi [C] + 0.25 NoduleIIp_ADP [C] + NoduleIIp_LEU [C]. TMC LEU_2, no gene assigned.
- 0.25 NoduleIIp_ATP [C] + NoduleIIp_LEU [C] → 0.25 NoduleIIp_PROTON [C] + 0.25 NoduleIIp_Pi [C] + 0.25 NoduleIIp_ADP [C] + BacteroidIIp_cpd00107 [extracellular space]. EXCT for MNXM140, no gene assigned.
- 0.25 NoduleIIp_ATP [C] + BacteroidIIp_cpd00107 [extracellular space] → 0.25 NoduleIIp_PROTON [C] + 0.25 NoduleIIp_Pi [C] + 0.25 NoduleIIp_ADP [C] + NoduleIIp_LEU [C]. EXCT rev MNXM140, no gene assigned.
- 0.25 NoduleIIp_ATP + NoduleIIp_LEU → 0.25 NoduleIIp_PROTON + 0.25 NoduleIIp_Pi + 0.25 NoduleIIp_ADP in the C. NoduleIIp_TCE_LEU, no gene assigned.
- 0.25 NoduleIZ_ATP + Nodule_LEU → 0.25 NoduleIZ_PROTON + 0.25 NoduleIZ_Pi + 0.25 NoduleIZ_ADP + NoduleIZ_LEU in the C. TNIZ_LEU, no gene assigned.
- 0.25 NoduleIZ_ATP [C] + NoduleIZ_LEU [C] → 0.25 NoduleIZ_PROTON [C] + 0.25 NoduleIZ_Pi [C] + 0.25 NoduleIZ_ADP [C] + NoduleIZ_LEU [H]. THC LEU_1, no gene assigned.
- 0.25 NoduleIZ_ATP [C] + NoduleIZ_LEU [H] → 0.25 NoduleIZ_PROTON [C] + 0.25 NoduleIZ_Pi [C] + 0.25 NoduleIZ_ADP [C] + NoduleIZ_LEU [C]. THC LEU_2, no gene assigned.
- 0.25 NoduleIZ_ATP [C] + NoduleIZ_LEU [C] → 0.25 NoduleIZ_PROTON [C] + 0.25 NoduleIZ_Pi [C] + 0.25 NoduleIZ_ADP [C] + NoduleIZ_LEU [M]. TMC LEU_1, no gene assigned.
- 0.25 NoduleIZ_ATP [C] + NoduleIZ_LEU [M] → 0.25 NoduleIZ_PROTON [C] + 0.25 NoduleIZ_Pi [C] + 0.25 NoduleIZ_ADP [C] + NoduleIZ_LEU [C]. TMC LEU_2, no gene assigned.
- 0.25 NoduleIZ_ATP [C] + NoduleIZ_LEU [C] → 0.25 NoduleIZ_PROTON [C] + 0.25 NoduleIZ_Pi [C] + 0.25 NoduleIZ_ADP [C] + BacteroidIZ_cpd00107 [extracellular space]. EXCT for MNXM140, no gene assigned.
- 0.25 NoduleIZ_ATP [C] + BacteroidIZ_cpd00107 [extracellular space] → 0.25 NoduleIZ_PROTON [C] + 0.25 NoduleIZ_Pi [C] + 0.25 NoduleIZ_ADP [C] + NoduleIZ_LEU [C]. EXCT rev MNXM140, no gene assigned.
- 0.25 NoduleIZ_ATP + NoduleIZ_LEU → 0.25 NoduleIZ_PROTON + 0.25 NoduleIZ_Pi + 0.25 NoduleIZ_ADP in the C. NoduleIZ_TCE_LEU, no gene assigned.
- 0.25 NoduleIII_ATP + Nodule_LEU → 0.25 NoduleIII_PROTON + 0.25 NoduleIII_Pi + 0.25 NoduleIII_ADP + NoduleIII_LEU in the C. TNIII_LEU, no gene assigned.
- 0.25 NoduleIII_ATP [C] + NoduleIII_LEU [C] → 0.25 NoduleIII_PROTON [C] + 0.25 NoduleIII_Pi [C] + 0.25 NoduleIII_ADP [C] + NoduleIII_LEU [H]. THC LEU_1, no gene assigned.
- 0.25 NoduleIII_ATP [C] + NoduleIII_LEU [H] → 0.25 NoduleIII_PROTON [C] + 0.25 NoduleIII_Pi [C] + 0.25 NoduleIII_ADP [C] + NoduleIII_LEU [C]. THC LEU_2, no gene assigned.
- 0.25 NoduleIII_ATP [C] + NoduleIII_LEU [C] → 0.25 NoduleIII_PROTON [C] + 0.25 NoduleIII_Pi [C] + 0.25 NoduleIII_ADP [C] + NoduleIII_LEU [M]. TMC LEU_1, no gene assigned.
- 0.25 NoduleIII_ATP [C] + NoduleIII_LEU [M] → 0.25 NoduleIII_PROTON [C] + 0.25 NoduleIII_Pi [C] + 0.25 NoduleIII_ADP [C] + NoduleIII_LEU [C]. TMC LEU_2, no gene assigned.
- 0.25 NoduleIII_ATP [C] + NoduleIII_LEU [C] → 0.25 NoduleIII_PROTON [C] + 0.25 NoduleIII_Pi [C] + 0.25 NoduleIII_ADP [C] + BacteroidIII_cpd00107 [extracellular space]. EXCT for MNXM140, no gene assigned.
- 0.25 NoduleIII_ATP [C] + BacteroidIII_cpd00107 [extracellular space] → 0.25 NoduleIII_PROTON [C] + 0.25 NoduleIII_Pi [C] + 0.25 NoduleIII_ADP [C] + NoduleIII_LEU [C]. EXCT rev MNXM140, no gene assigned.
- 0.25 NoduleIII_ATP + NoduleIII_LEU → 0.25 NoduleIII_PROTON + 0.25 NoduleIII_Pi + 0.25 NoduleIII_ADP in the C. NoduleIII_TCE_LEU, no gene assigned.
- 0.25 Leave_ATP + Leave_HIS + 0.25 Root_ATP → 0.25 Leave_Pi + 0.25 Leave_PROTON + 0.25 Leave_ADP + 0.25 Root_Pi + 0.25 Root_PROTON + 0.25 Root_ADP + Root_HIS in the C. TSR_HIS, no gene assigned.
- 0.25 Leave_ATP + Leave_SUCROSE + 0.25 Root_ATP → 0.25 Leave_Pi + 0.25 Leave_PROTON + 0.25 Leave_ADP + 0.25 Root_Pi + 0.25 Root_PROTON + 0.25 Root_ADP + Root_SUCROSE in the C. TSR_SUCROSE, no gene assigned.
- Root_SUCROSE → Nodule_SUCROSE in the C. TRN_SUCROSE, no gene assigned.
- 0.25 NoduleI_ATP + Nodule_SUCROSE → 0.25 NoduleI_PROTON + 0.25 NoduleI_Pi + 0.25 NoduleI_ADP + NoduleI_SUCROSE in the C. TNI_SUCROSE, no gene assigned.
- 0.25 NoduleIId_ATP + Nodule_SUCROSE → 0.25 NoduleIId_PROTON + 0.25 NoduleIId_Pi + 0.25 NoduleIId_ADP + NoduleIId_SUCROSE in the C. TNIId_SUCROSE, no gene assigned.
- 0.25 NoduleIIp_ATP + Nodule_SUCROSE → 0.25 NoduleIIp_PROTON + 0.25 NoduleIIp_Pi + 0.25 NoduleIIp_ADP + NoduleIIp_SUCROSE in the C. TNIIp_SUCROSE, no gene assigned.
- 0.25 NoduleIZ_ATP + Nodule_SUCROSE → 0.25 NoduleIZ_PROTON + 0.25 NoduleIZ_Pi + 0.25 NoduleIZ_ADP + NoduleIZ_SUCROSE in the C. TNIZ_SUCROSE, no gene assigned.
- 0.25 NoduleIII_ATP + Nodule_SUCROSE → 0.25 NoduleIII_PROTON + 0.25 NoduleIII_Pi + 0.25 NoduleIII_ADP + NoduleIII_SUCROSE in the C. TNIII_SUCROSE, no gene assigned.
- 0.25 Root_ATP → Root_AMMONIA + 0.25 Root_Pi + 1.25 Root_PROTON + 0.25 Root_ADP in the C. TEC AMMONIUM, no gene assigned. Closed in the default model.
- 0.25 Root_ATP → 0.25 Root_Pi + 0.25 Root_PROTON + 0.25 Root_ADP + Root_FE+2 in the C. TEC FE+2, no gene assigned.
- 0.25 Root_ATP → 0.25 Root_Pi + 0.25 Root_PROTON + 0.25 Root_ADP + Root_MG+2 in the C. TEC MG+2, no gene assigned.
- 0.25 Root_ATP → 0.25 Root_Pi + 0.25 Root_PROTON + 0.25 Root_ADP + Root_NITRATE in the C. TEC NITRATE, no gene assigned. Closed in the default model.
- Root_NITRATE + Root_Ubiquinols → Root_WATER + Root_NITRITE + Root_Ubiquinones in the C. RXN0-6369, encoded by Root_MtrunA17Chr3g0115131 or Root_MtrunA17Chr5g0424491 or Root_MtrunA17Chr3g0115151.
- Root_ETOH + Root_Ubiquinones ⇌ Root_ACETALD + Root_Ubiquinols in the C. alcohol dehydrogenase (quinone), encoded by Root_MtrunA17Chr6g0478081 or Root_MtrunA17Chr7g0267001 or Root_MtrunA17Chr3g0125911 or Root_MtrunA17Chr1g0146811 or Root_MtrunA17Chr4g0009621 or Root_MtrunA17Chr4g0021211 or Root_MtrunA17Chr7g0267011 or Root_MtrunA17Chr3g0125941 or Root_MtrunA17Chr3g0125961 or Root_MtrunA17Chr1g0183131.
- 0.25 Root_ATP [C] + Root_ACETALD [C] → 0.25 Root_Pi [C] + 0.25 Root_PROTON [C] + 0.25 Root_ADP [C] + Root_ACETALD [M]. TMC ACETALD_1, no gene assigned.
- Root_NITRATE → Nodule_NITRATE in the C. TRN_2_NITRATE, no gene assigned.
- 0.25 NoduleI_ATP + Nodule_NITRATE → 0.25 NoduleI_PROTON + 0.25 NoduleI_Pi + 0.25 NoduleI_ADP + NoduleI_NITRATE in the C. TNI_NITRATE, no gene assigned.
- NoduleI_NITRATE + NoduleI_Ubiquinols → NoduleI_WATER + NoduleI_NITRITE + NoduleI_Ubiquinones in the C. RXN0-6369, encoded by NoduleI_MtrunA17Chr3g0115131 or NoduleI_MtrunA17Chr5g0424491 or NoduleI_MtrunA17Chr3g0115151.
- NoduleI_ETOH + NoduleI_Ubiquinones ⇌ NoduleI_ACETALD + NoduleI_Ubiquinols in the C. alcohol dehydrogenase (quinone), encoded by NoduleI_MtrunA17Chr6g0478081 or NoduleI_MtrunA17Chr7g0267001 or NoduleI_MtrunA17Chr3g0125911 or NoduleI_MtrunA17Chr1g0146811 or NoduleI_MtrunA17Chr4g0009621 or NoduleI_MtrunA17Chr4g0021211 or NoduleI_MtrunA17Chr7g0267011 or NoduleI_MtrunA17Chr3g0125941 or NoduleI_MtrunA17Chr3g0125961 or NoduleI_MtrunA17Chr1g0183131.
- 0.25 NoduleI_ATP [C] + NoduleI_ACETALD [C] → 0.25 NoduleI_PROTON [C] + 0.25 NoduleI_Pi [C] + 0.25 NoduleI_ADP [C] + NoduleI_ACETALD [M]. TMC ACETALD_1, no gene assigned.
- 0.25 NoduleI_ATP [C] + NoduleI_ACETALD [M] → 0.25 NoduleI_PROTON [C] + 0.25 NoduleI_Pi [C] + 0.25 NoduleI_ADP [C] + NoduleI_ACETALD [C]. TMC ACETALD_2, no gene assigned.
- 0.25 NoduleIId_ATP + Nodule_NITRATE → 0.25 NoduleIId_PROTON + 0.25 NoduleIId_Pi + 0.25 NoduleIId_ADP + NoduleIId_NITRATE in the C. TNIId_NITRATE, no gene assigned.
- NoduleIId_NITRATE + NoduleIId_Ubiquinols → NoduleIId_WATER + NoduleIId_NITRITE + NoduleIId_Ubiquinones in the C. RXN0-6369, encoded by NoduleIId_MtrunA17Chr3g0115131 or NoduleIId_MtrunA17Chr5g0424491 or NoduleIId_MtrunA17Chr3g0115151.
- NoduleIId_ETOH + NoduleIId_Ubiquinones ⇌ NoduleIId_ACETALD + NoduleIId_Ubiquinols in the C. alcohol dehydrogenase (quinone), encoded by NoduleIId_MtrunA17Chr6g0478081 or NoduleIId_MtrunA17Chr7g0267001 or NoduleIId_MtrunA17Chr3g0125911 or NoduleIId_MtrunA17Chr1g0146811 or NoduleIId_MtrunA17Chr4g0009621 or NoduleIId_MtrunA17Chr4g0021211 or NoduleIId_MtrunA17Chr7g0267011 or NoduleIId_MtrunA17Chr3g0125941 or NoduleIId_MtrunA17Chr3g0125961 or NoduleIId_MtrunA17Chr1g0183131.
- 0.25 NoduleIId_ATP [C] + NoduleIId_ACETALD [C] → 0.25 NoduleIId_PROTON [C] + 0.25 NoduleIId_Pi [C] + 0.25 NoduleIId_ADP [C] + NoduleIId_ACETALD [M]. TMC ACETALD_1, no gene assigned.
- 0.25 NoduleIId_ATP [C] + NoduleIId_ACETALD [M] → 0.25 NoduleIId_PROTON [C] + 0.25 NoduleIId_Pi [C] + 0.25 NoduleIId_ADP [C] + NoduleIId_ACETALD [C]. TMC ACETALD_2, no gene assigned.
- 0.25 NoduleIId_ATP [C] + NoduleIId_NITRATE [C] → 0.25 NoduleIId_PROTON [C] + 0.25 NoduleIId_Pi [C] + 0.25 NoduleIId_ADP [C] + BacteroidIId_cpd00209 [extracellular space]. EXCT for MNXM207, no gene assigned.
- 0.25 NoduleIId_ATP [C] + BacteroidIId_cpd00209 [extracellular space] → 0.25 NoduleIId_PROTON [C] + 0.25 NoduleIId_Pi [C] + 0.25 NoduleIId_ADP [C] + NoduleIId_NITRATE [C]. EXCT rev MNXM207, no gene assigned.
- 0.25 NoduleIIp_ATP + Nodule_NITRATE → 0.25 NoduleIIp_PROTON + 0.25 NoduleIIp_Pi + 0.25 NoduleIIp_ADP + NoduleIIp_NITRATE in the C. TNIIp_NITRATE, no gene assigned.
- NoduleIIp_NITRATE + NoduleIIp_Ubiquinols → NoduleIIp_WATER + NoduleIIp_NITRITE + NoduleIIp_Ubiquinones in the C. RXN0-6369, encoded by NoduleIIp_MtrunA17Chr3g0115131 or NoduleIIp_MtrunA17Chr5g0424491 or NoduleIIp_MtrunA17Chr3g0115151.
- NoduleIIp_ETOH + NoduleIIp_Ubiquinones ⇌ NoduleIIp_ACETALD + NoduleIIp_Ubiquinols in the C. alcohol dehydrogenase (quinone), encoded by NoduleIIp_MtrunA17Chr6g0478081 or NoduleIIp_MtrunA17Chr7g0267001 or NoduleIIp_MtrunA17Chr3g0125911 or NoduleIIp_MtrunA17Chr1g0146811 or NoduleIIp_MtrunA17Chr4g0009621 or NoduleIIp_MtrunA17Chr4g0021211 or NoduleIIp_MtrunA17Chr7g0267011 or NoduleIIp_MtrunA17Chr3g0125941 or NoduleIIp_MtrunA17Chr3g0125961 or NoduleIIp_MtrunA17Chr1g0183131.
- 0.25 NoduleIIp_ATP [C] + NoduleIIp_ACETALD [C] → 0.25 NoduleIIp_PROTON [C] + 0.25 NoduleIIp_Pi [C] + 0.25 NoduleIIp_ADP [C] + NoduleIIp_ACETALD [M]. TMC ACETALD_1, no gene assigned.
- 0.25 NoduleIIp_ATP [C] + NoduleIIp_ACETALD [M] → 0.25 NoduleIIp_PROTON [C] + 0.25 NoduleIIp_Pi [C] + 0.25 NoduleIIp_ADP [C] + NoduleIIp_ACETALD [C]. TMC ACETALD_2, no gene assigned.
- 0.25 NoduleIIp_ATP [C] + NoduleIIp_NITRATE [C] → 0.25 NoduleIIp_PROTON [C] + 0.25 NoduleIIp_Pi [C] + 0.25 NoduleIIp_ADP [C] + BacteroidIIp_cpd00209 [extracellular space]. EXCT for MNXM207, no gene assigned.
- 0.25 NoduleIIp_ATP [C] + BacteroidIIp_cpd00209 [extracellular space] → 0.25 NoduleIIp_PROTON [C] + 0.25 NoduleIIp_Pi [C] + 0.25 NoduleIIp_ADP [C] + NoduleIIp_NITRATE [C]. EXCT rev MNXM207, no gene assigned.
- 0.25 NoduleIZ_ATP + Nodule_NITRATE → 0.25 NoduleIZ_PROTON + 0.25 NoduleIZ_Pi + 0.25 NoduleIZ_ADP + NoduleIZ_NITRATE in the C. TNIZ_NITRATE, no gene assigned.
- NoduleIZ_NITRATE + NoduleIZ_Ubiquinols → NoduleIZ_WATER + NoduleIZ_NITRITE + NoduleIZ_Ubiquinones in the C. RXN0-6369, encoded by NoduleIZ_MtrunA17Chr3g0115131 or NoduleIZ_MtrunA17Chr5g0424491 or NoduleIZ_MtrunA17Chr3g0115151.
- NoduleIZ_ETOH + NoduleIZ_Ubiquinones ⇌ NoduleIZ_ACETALD + NoduleIZ_Ubiquinols in the C. alcohol dehydrogenase (quinone), encoded by NoduleIZ_MtrunA17Chr6g0478081 or NoduleIZ_MtrunA17Chr7g0267001 or NoduleIZ_MtrunA17Chr3g0125911 or NoduleIZ_MtrunA17Chr1g0146811 or NoduleIZ_MtrunA17Chr4g0009621 or NoduleIZ_MtrunA17Chr4g0021211 or NoduleIZ_MtrunA17Chr7g0267011 or NoduleIZ_MtrunA17Chr3g0125941 or NoduleIZ_MtrunA17Chr3g0125961 or NoduleIZ_MtrunA17Chr1g0183131.
- 0.25 NoduleIZ_ATP [C] + NoduleIZ_ACETALD [C] → 0.25 NoduleIZ_PROTON [C] + 0.25 NoduleIZ_Pi [C] + 0.25 NoduleIZ_ADP [C] + NoduleIZ_ACETALD [M]. TMC ACETALD_1, no gene assigned.
- 0.25 NoduleIZ_ATP [C] + NoduleIZ_ACETALD [M] → 0.25 NoduleIZ_PROTON [C] + 0.25 NoduleIZ_Pi [C] + 0.25 NoduleIZ_ADP [C] + NoduleIZ_ACETALD [C]. TMC ACETALD_2, no gene assigned.
- 0.25 NoduleIZ_ATP [C] + NoduleIZ_NITRATE [C] → 0.25 NoduleIZ_PROTON [C] + 0.25 NoduleIZ_Pi [C] + 0.25 NoduleIZ_ADP [C] + BacteroidIZ_cpd00209 [extracellular space]. EXCT for MNXM207, no gene assigned.
- 0.25 NoduleIZ_ATP [C] + BacteroidIZ_cpd00209 [extracellular space] → 0.25 NoduleIZ_PROTON [C] + 0.25 NoduleIZ_Pi [C] + 0.25 NoduleIZ_ADP [C] + NoduleIZ_NITRATE [C]. EXCT rev MNXM207, no gene assigned.
- 0.25 NoduleIII_ATP + Nodule_NITRATE → 0.25 NoduleIII_PROTON + 0.25 NoduleIII_Pi + 0.25 NoduleIII_ADP + NoduleIII_NITRATE in the C. TNIII_NITRATE, no gene assigned.
- NoduleIII_NITRATE + NoduleIII_Ubiquinols → NoduleIII_WATER + NoduleIII_NITRITE + NoduleIII_Ubiquinones in the C. RXN0-6369, encoded by NoduleIII_MtrunA17Chr3g0115131 or NoduleIII_MtrunA17Chr5g0424491 or NoduleIII_MtrunA17Chr3g0115151.
- NoduleIII_ETOH + NoduleIII_Ubiquinones ⇌ NoduleIII_ACETALD + NoduleIII_Ubiquinols in the C. alcohol dehydrogenase (quinone), encoded by NoduleIII_MtrunA17Chr6g0478081 or NoduleIII_MtrunA17Chr7g0267001 or NoduleIII_MtrunA17Chr3g0125911 or NoduleIII_MtrunA17Chr1g0146811 or NoduleIII_MtrunA17Chr4g0009621 or NoduleIII_MtrunA17Chr4g0021211 or NoduleIII_MtrunA17Chr7g0267011 or NoduleIII_MtrunA17Chr3g0125941 or NoduleIII_MtrunA17Chr3g0125961 or NoduleIII_MtrunA17Chr1g0183131.